PHAs Metabolism in Dehalobacterium formicoaceticum DMC
Subsystem of EMBL GEMs Dehalobacterium formicoaceticum DMC, a genome-scale metabolic model of Dehalobacterium formicoaceticum DMC. It holds 4 reactions.
The model file names no subsystems; reactions are grouped by the subsystem or pathway that their identifiers have in BiGG, VMH, KEGG or MetaCyc, so a group may be only a fragment of its pathway.

- (R)-3-Hydroxydodecanoyl-[acyl-carrier protein] + CoA <-> Acyl carrier protein + (R)-3-Hydroxydodecanoyl-CoA in the cytosol. 3 Hydroxyacyl ACPCoA Transacylase, no gene assigned.
- (R)-3-Hydroxyoctanoyl-[acyl-carrier protein] + CoA <-> Acyl carrier protein + (R)-Hydroxyoctanoyl-CoA in the cytosol. 3 Hydroxyacyl ACPCoA Transacylase, no gene assigned.
- 3-Oxooctanoyl-CoA + H+ + NADPH <-> NADP+ + (R)-Hydroxyoctanoyl-CoA in the cytosol. 3R  3 Hydroxyacyl CoANADP oxidoreductase (EC 1.1.1.36), no gene assigned.
- 3-Oxododecanoyl-CoA + H+ + NADPH <-> NADP+ + (R)-3-Hydroxydodecanoyl-CoA in the cytosol. R  Hydroxyacyl CoANADP oxidoreductase, no gene assigned.